SRR9222181.asm1 (Gibbons-Lab/2021_microbiome_course_data): Glutamate metabolism
Organism: an organism or community that the file does not name
7 reactions and 13 genes.
The model file names no subsystems; reactions are grouped by the subsystem or pathway that their identifiers have in BiGG, VMH, KEGG or MetaCyc, so a group may be only a fragment of its pathway.

1. Glutaminase (GLUNpp), EC 1.4.1.13, 1.4.7.1, 3.5.1.2, 3.5.1.38, 4.3.3.6, 6.3.4.2, 6.3.5.2, 6.3.5.4, 6.3.5.5
   L-Glutamine + H2O => L-Glutamate + Ammonium  (periplasm)
   Genes: k141_157_72 or k141_360_19 or k141_613_11

2. UDP N acetylglucosamine diphosphorylase (UDPACGLP), EC 2.7.7.23
   N-Acetyl-D-glucosamine 1-phosphate + H+ + UTP <=> Diphosphate + UDP-N-acetyl-D-galactosamine  (cytosol)
   Genes: k141_120_47

3. Glutamine synthetase (GLNS), EC 6.3.1.2
   ATP + L-Glutamate + Ammonium => ADP + L-Glutamine + H+ + Phosphate  (cytosol)
   Genes: k141_653_49

4. Glutaminase (GLUN), EC 1.4.1.13, 1.4.7.1, 3.5.1.2, 3.5.1.38, 4.3.3.6, 6.3.4.2, 6.3.5.2, 6.3.5.4, 6.3.5.5
   L-Glutamine + H2O => L-Glutamate + Ammonium  (cytosol)
   Genes: k141_157_63 or k141_157_65 or k141_497_13 or k141_613_11 or k141_653_36

5. Glutamate dehydrogenase (NADP) (GLUDy), EC 1.4.1.13, 1.4.1.3, 1.4.1.4
   L-Glutamate + H2O + NADP+ <=> 2-Oxoglutarate + H+ + NADPH + Ammonium  (cytosol)
   Genes: k141_643_72 and k141_643_73

6. Glutamate synthase  NADH2 (GLUSx), EC 1.4.1.14
   2-Oxoglutarate + L-Glutamine + H+ + NADH => 2 L-Glutamate + NAD+  (cytosol)
   Genes: k141_434_14 or k141_497_13 or k141_643_73 or (k141_643_72 and k141_643_73)

7. Glutamate synthase (NADPH) (GLUSy), EC 1.4.1.13
   2-Oxoglutarate + L-Glutamine + H+ + NADPH => 2 L-Glutamate + NADP+  (cytosol)
   Genes: k141_434_14 or k141_497_13 or k141_643_73 or (k141_140_54 and k141_643_73) or (k141_643_72 and k141_643_73)